One subsystem of EMBL GEMs Porphyromonas somerae KA00683, a genome-scale metabolic model of Porphyromonas somerae KA00683: 97 reactions and 29 genes.
The model file names no subsystems; reactions are grouped by the subsystem or pathway that their identifiers have in BiGG, VMH, KEGG or MetaCyc, so a group may be only a fragment of its pathway.

1. 2',3'-cyclic-nucleotide phosphodiesterase (UMP) (periplasm), EC 3.1.4.16
   2',3'-Cyclic UMP + H2O => 3'-UMP + H+  (periplasm)
   Genes: WP_060935761.1

2. 3'-nucleotidase (UMP) (periplasm), EC 3.1.3.6
   3'-UMP + H2O => Phosphate + Uridine  (periplasm)
   Genes: WP_060935761.1

3. 2',3'-cyclic-nucleotide phosphodiesterase (CMP) (periplasm), EC 3.1.4.16
   2',3'-Cyclic CMP + H2O => 3'-cmp + H+  (periplasm)
   Genes: WP_060935761.1

4. 3'-nucleotidase (CMP) (periplasm), EC 3.1.3.6
   3'-cmp + H2O => Cytidine + Phosphate  (periplasm)
   Genes: WP_060935761.1

5. 2',3'-cyclic-nucleotide phosphodiesterase (AMP) (periplasm), EC 3.1.4.16
   2',3'-Cyclic AMP + H2O => 3'-AMP + H+  (periplasm)
   Genes: WP_060935761.1

6. 3'-nucleotidase (AMP) (periplasm), EC 3.1.3.6
   3'-AMP + H2O => Adenosine + Phosphate  (periplasm)
   Genes: WP_060935761.1

7. 2',3'-cyclic-nucleotide phosphodiesterase (GMP) (periplasm), EC 3.1.4.16
   2',3'-Cyclic GMP + H2O => 3'-GMP + H+  (periplasm)
   Genes: WP_060935761.1

8. 3'-nucleotidase (GMP) (periplasm), EC 3.1.3.6
   3'-GMP + H2O => Guanosine + Phosphate  (periplasm)
   Genes: WP_060935761.1

9. Adenylate kinase, EC 2.7.4.3
   AMP + ATP <=> 2 ADP  (cytosol)
   Genes: WP_060936134.1

10. Adentylate kinase (GTP), EC 2.7.4.4
   AMP + GTP <=> ADP + GDP  (cytosol)
   Genes: WP_060936134.1

11. Ap4A synthetase, EC 2.7.7
   2 ATP + H+ => P1,P4-Bis(5'-adenosyl) tetraphosphate + Diphosphate  (cytosol)
   Genes: WP_060936031.1

12. Ap4A hydrolase, EC 3.6.1.41
   P1,P4-Bis(5'-adenosyl) tetraphosphate + H2O => 2 ADP + 2 H+  (cytosol)

13. ATP amine hydrolysis (spontaneous), EC 3.5.4.18
   ATP + H+ + H2O => ITP + Ammonium  (cytosol)
   Genes: none (spontaneous)

14. Adentylate kinase (ITP)
   AMP + ITP <=> ADP + IDP  (cytosol)
   Genes: WP_060936134.1

15. Nucleoside-triphosphatase (ITP), EC 3.6.1.5
   H2O + ITP => H+ + IDP + Phosphate  (cytosol)
   Genes: WP_060936159.1

16. Nucleoside triphosphate pyrophosphorylase (itp), EC 3.6.1.8
   H2O + ITP => H+ + IMP + Diphosphate  (cytosol)
   Genes: WP_060935959.1

17. 5'-nucleotidase (IMP), EC 3.1.3.5
   H2O + IMP => Inosine + Phosphate  (cytosol)
   Genes: WP_060935405.1

18. Insosine kinase, EC 2.7.1.73
   ATP + Inosine => ADP + H+ + IMP  (cytosol)

19. Purine-nucleoside phosphorylase (Inosine), EC 2.4.2.15
   Inosine + Phosphate <=> Hypoxanthine + Alpha-D-Ribose 1-phosphate  (cytosol)
   Genes: WP_044114621.1 or WP_060935275.1

20. Hypoxanthine dehydrogenase, EC 1.17.1.4
   H2O + Hypoxanthine + NAD+ => H+ + NADH + Xanthine  (cytosol)

21. Purine-nucleoside phosphorylase (Xanthosine), EC 2.4.2.1
   Phosphate + Xanthosine <=> Alpha-D-Ribose 1-phosphate + Xanthine  (cytosol)
   Genes: WP_044114621.1 or WP_060935275.1

22. Purine-nucleoside phosphorylase (Adenosine), EC 2.4.2.1
   Adenosine + Phosphate <=> Adenine + Alpha-D-Ribose 1-phosphate  (cytosol)
   Genes: WP_044114621.1 or WP_060935275.1

23. Purine-nucleoside phosphorylase (Deoxyadenosine), EC 2.4.2.1
   Deoxyadenosine + Phosphate <=> 2-Deoxy-D-ribose 1-phosphate + Adenine  (cytosol)
   Genes: WP_044114621.1 or WP_060935275.1

24. Deoxyuridine phosphorylase, EC 2.4.2.4
   Deoxyuridine + Phosphate <=> 2-Deoxy-D-ribose 1-phosphate + Uracil  (cytosol)
   Genes: WP_044114621.1 or WP_060935275.1

25. Purine-nucleoside phosphorylase (Deoxyguanosine), EC 2.4.2.4
   Deoxyguanosine + Phosphate <=> 2-Deoxy-D-ribose 1-phosphate + Guanine  (cytosol)
   Genes: WP_044114621.1 or WP_060935275.1

26. Purine-nucleoside phosphorylase (Deoxyinosine), EC 2.4.2.4
   Deoxyinosine + Phosphate <=> 2-Deoxy-D-ribose 1-phosphate + Hypoxanthine  (cytosol)
   Genes: WP_044114621.1 or WP_060935275.1

27. Thymidine phosphorylase, EC 2.4.2.4
   Phosphate + Thymidine <=> 2-Deoxy-D-ribose 1-phosphate + Thymine  (cytosol)

28. Hypoxanthine phosphoribosyltransferase (Hypoxanthine), EC 2.4.2.8
   Hypoxanthine + 5-Phospho-alpha-D-ribose 1-diphosphate => IMP + Diphosphate  (cytosol)
   Genes: WP_060936135.1

29. Guanine phosphoribosyltransferase, EC 2.4.2.8
   Guanine + 5-Phospho-alpha-D-ribose 1-diphosphate => GMP + Diphosphate  (cytosol)
   Genes: WP_060936135.1

30. Guanylate kinase (GMP:ATP), EC 2.7.4.8
   ATP + GMP <=> ADP + GDP  (cytosol)
   Genes: WP_060935517.1

31. 5'-nucleotidase (GMP), EC 3.1.3.5
   GMP + H2O => Guanosine + Phosphate  (cytosol)
   Genes: WP_060935405.1

32. Purine-nucleoside phosphorylase (Guanosine), EC 2.4.2.15
   Guanosine + Phosphate <=> Guanine + Alpha-D-Ribose 1-phosphate  (cytosol)
   Genes: WP_044114621.1 or WP_060935275.1

33. Uracil phosphoribosyltransferase, EC 2.4.2.9
   5-Phospho-alpha-D-ribose 1-diphosphate + Uracil => Diphosphate + UMP  (cytosol)
   Genes: WP_060936152.1

34. 5'-nucleotidase (UMP), EC 3.1.3.5
   H2O + UMP => Phosphate + Uridine  (cytosol)
   Genes: WP_060935405.1 or WP_060936049.1

35. Uridine kinase  ATPUridine, EC 2.7.1.48
   ATP + Uridine => ADP + H+ + UMP  (cytosol)
   Genes: WP_060935917.1

36. UMP kinase, EC 2.7.4.4
   ATP + UMP <=> ADP + UDP  (cytosol)
   Genes: WP_009433175.1 or WP_044114155.1 or WP_060935069.1

37. Uridine kinase (GTP:Uridine), EC 2.7.1.48
   GTP + Uridine => GDP + H+ + UMP  (cytosol)
   Genes: WP_060935917.1

38. Cytidylate kinase (CMP), EC 2.7.4.25
   ATP + CMP <=> ADP + CDP  (cytosol)
   Genes: WP_044114155.1 or WP_060935069.1

39. Ribonucleoside-diphosphate reductase (CDP), EC 1.17.4.1
   CDP + Reduced thioredoxin => DCDP + H2O + Oxidized thioredoxin  (cytosol)
   Genes: WP_060935047.1 or WP_060935178.1

40. Cytidylate kinase (dCMP), EC 2.7.4.25
   ATP + DCMP <=> ADP + DCDP  (cytosol)
   Genes: WP_044114155.1

41. GTP diphosphohydrolase, EC 3.6.1.5
   GTP + 2 H2O => GMP + 2 H+ + 2 Phosphate  (cytosol)
   Genes: WP_060935813.1

42. GTP amine hydrolysis (spontaneous)
   GTP + H+ + H2O => Ammonium + XTP  (cytosol)
   Genes: none (spontaneous)

43. Nucleoside triphosphate pyrophosphorylase (xtp), EC 3.6.1.66
   H2O + XTP => H+ + Diphosphate + Xanthosine 5'-phosphate  (cytosol)
   Genes: WP_060935959.1

44. 5'-nucleotidase (XMP), EC 3.1.3.5
   H2O + Xanthosine 5'-phosphate => Phosphate + Xanthosine  (cytosol)
   Genes: WP_060935405.1

45. Nucleoside-diphosphate kinase (ATP:UDP), EC 2.7.4.6
   ATP + UDP <=> ADP + UTP  (cytosol)

46. Nucleoside triphosphate pyrophosphorylase (utp), EC 3.6.1.8
   H2O + UTP => H+ + Diphosphate + UMP  (cytosol)
   Genes: WP_060935088.1

47. Ribonucleoside triphosphate reductase  UTP, EC 1.17.4.2
   Reduced thioredoxin + UTP => DUTP + H2O + Oxidized thioredoxin  (cytosol)
   Genes: WP_060935199.1

48. DUTP diphosphatase, EC 3.6.1.23
   DUTP + H2O => DUMP + H+ + Diphosphate  (cytosol)
   Genes: WP_060936072.1

49. 5'-nucleotidase (dUMP), EC 3.1.3.89
   DUMP + H2O => Deoxyuridine + Phosphate  (cytosol)
   Genes: WP_060935405.1 or WP_060936049.1

50. Deoxyuridine kinase (ATP:Deoxyuridine), EC 2.7.1.21
   ATP + Deoxyuridine => ADP + DUMP + H+  (cytosol)
   Genes: WP_009433191.1

51. Thymidylate synthase, EC 2.1.1.45
   DUMP + 5,10-Methylenetetrahydrofolate => 7,8-Dihydrofolate + DTMP  (cytosol)
   Genes: WP_060935890.1

52. DTMP kinase, EC 2.7.4.9
   ATP + DTMP <=> ADP + DTDP  (cytosol)

53. Nucleoside-diphosphate kinase (ATP:dTDP), EC 2.7.4.6
   ATP + DTDP <=> ADP + DTTP  (cytosol)

54. Nucleoside triphosphate pyrophosphorylase (dttp), EC 3.6.1.19
   DTTP + H2O => DTMP + H+ + Diphosphate  (cytosol)
   Genes: WP_060935088.1

55. 5'-nucleotidase (dTMP), EC 3.1.3.89
   DTMP + H2O => Phosphate + Thymidine  (cytosol)
   Genes: WP_060935405.1 or WP_060936049.1

56. Thymidine kinase (ATP:thymidine), EC 2.7.1.21
   ATP + Thymidine => ADP + DTMP + H+  (cytosol)
   Genes: WP_009433191.1

57. Uridylate kinase (dUMP), EC 2.7.4.9
   ATP + DUMP <=> ADP + DUDP  (cytosol)
   Genes: WP_044114155.1

58. Nucleoside-diphosphate kinase (ATP:dUDP), EC 2.7.4.6
   ATP + DUDP <=> ADP + DUTP  (cytosol)

59. Ribonucleoside-triphosphate reductase (UTP) (flavodoxin)
   UTP + Flavodoxin (reduced) - obsolete => DUTP + H2O + Flavodoxin (oxidized) - obsolete  (cytosol)
   Genes: WP_060934842.1 and WP_060935199.1

60. Ribonucleoside-triphosphate reductase (UTP) (flavodoxin)
   2 Flavodoxin reduced + 2 H+ + UTP => DUTP + 2 Flavodoxin semi oxidized + H2O  (cytosol)
   Genes: WP_060934842.1 and WP_060935199.1

61. Nicotinate-nucleotide adenylyltransferase, EC 2.7.7.18
   ATP + H+ + Nicotinate D-ribonucleotide <=> Deamino-NAD+ + Diphosphate  (cytosol)
   Genes: WP_060935986.1

62. 5'-nucleotidase (CMP), EC 3.1.3.91
   CMP + H2O => Cytidine + Phosphate  (cytosol)
   Genes: WP_060935405.1

63. Cytidine deaminase, EC 3.5.4.5
   Cytidine + H+ + H2O => Ammonium + Uridine  (cytosol)
   Genes: WP_060935129.1

64. ATP:cytidine 5'-phosphotransferase, EC 2.7.1.48
   ATP + Cytidine => ADP + CMP + H+  (cytosol)
   Genes: WP_060935917.1

65. Cytidine kinase (GTP), EC 2.7.1.48
   Cytidine + GTP => CMP + GDP + H+  (cytosol)
   Genes: WP_060935917.1

66. 5'-nucleotidase (AMP), EC 3.1.3.5
   AMP + H2O => Adenosine + Phosphate  (cytosol)
   Genes: WP_060935405.1

67. Adenosine kinase, EC 2.7.1.74
   Adenosine + ATP => ADP + AMP + H+  (cytosol)
   Genes: WP_060936134.1

68. Nucleoside-triphosphatase (GTP), EC 3.6.5.6
   GTP + H2O => GDP + H+ + Phosphate  (cytosol)
   Genes: WP_060936159.1

69. Nucleoside-triphosphatase (CTP), EC 3.6.1.5
   CTP + H2O => CDP + H+ + Phosphate  (cytosol)
   Genes: WP_060936159.1

70. Nucleoside triphosphate pyrophosphorylase (gtp), EC 3.6.1.8
   GTP + H2O => GMP + H+ + Diphosphate  (cytosol)
   Genes: WP_060935088.1

71. Nucleoside triphosphate pyrophosphorylase (ctp), EC 3.6.1.8
   CTP + H2O => CMP + H+ + Diphosphate  (cytosol)
   Genes: WP_060935088.1

72. Nucleoside triphosphate pyrophosphorylase (atp), EC 3.6.1.8
   ATP + H2O => AMP + H+ + Diphosphate  (cytosol)
   Genes: WP_060935088.1

73. Ribonucleoside-diphosphate reductase (ADP), EC 1.17.4.1
   ADP + Reduced thioredoxin => DADP + H2O + Oxidized thioredoxin  (cytosol)
   Genes: WP_060935047.1 or WP_060935178.1

74. Deoxyadenylate kinase, EC 2.7.4.3
   ATP + DAMP <=> ADP + DADP  (cytosol)
   Genes: WP_060935392.1 or WP_060936134.1

75. Ribonucleoside-diphosphate reductase (GDP), EC 1.17.4.1
   GDP + Reduced thioredoxin => DGDP + H2O + Oxidized thioredoxin  (cytosol)
   Genes: WP_060935047.1 or WP_060935178.1

76. Deoxyguanylate kinase (dGMP:ATP), EC 2.7.4.8
   ATP + DGMP <=> ADP + DGDP  (cytosol)
   Genes: WP_060935517.1

77. Ribonucleoside-diphosphate reductase (UDP), EC 1.17.4.1
   Reduced thioredoxin + UDP => DUDP + H2O + Oxidized thioredoxin  (cytosol)
   Genes: WP_060935047.1 or WP_060935178.1

78. Ribonucleoside triphosphate reductase  ATP, EC 1.17.4.2
   ATP + Reduced thioredoxin => DATP + H2O + Oxidized thioredoxin  (cytosol)
   Genes: WP_060935199.1

79. DATP amine hydrolysis (spontaneous)
   DATP + H+ + H2O => DITP + Ammonium  (cytosol)
   Genes: none (spontaneous)

80. Nucleoside triphosphate pyrophosphorylase (ditp), EC 3.6.1.66
   DITP + H2O => DIMP + H+ + Diphosphate  (cytosol)
   Genes: WP_060935959.1

81. 5'-nucleotidase (dIMP)
   DIMP + H2O => Deoxyinosine + Phosphate  (cytosol)
   Genes: WP_060935405.1

82. Nucleoside triphosphate pyrophosphorylase (datp), EC 3.6.1.19
   DATP + H2O => DAMP + H+ + Diphosphate  (cytosol)
   Genes: WP_060935088.1

83. 5'-nucleotidase (dAMP), EC 3.1.3.89
   DAMP + H2O => Deoxyadenosine + Phosphate  (cytosol)
   Genes: WP_060935405.1

84. Ribonucleoside-triphosphate reductase (ATP) (flavodoxin)
   ATP + Flavodoxin (reduced) - obsolete => DATP + H2O + Flavodoxin (oxidized) - obsolete  (cytosol)
   Genes: WP_060934842.1 and WP_060935199.1

85. Ribonucleoside-triphosphate reductase (ATP) (flavodoxin)
   ATP + 2 Flavodoxin reduced + 2 H+ => DATP + 2 Flavodoxin semi oxidized + H2O  (cytosol)
   Genes: WP_060934842.1 and WP_060935199.1

86. Ribonucleoside triphosphate reductase  GTP, EC 1.17.4.2
   GTP + Reduced thioredoxin => DGTP + H2O + Oxidized thioredoxin  (cytosol)
   Genes: WP_060935199.1

87. Nucleoside triphosphate pyrophosphorylase (dgtp), EC 3.6.1.19
   DGTP + H2O => DGMP + H+ + Diphosphate  (cytosol)
   Genes: WP_060935088.1

88. 5'-nucleotidase (dGMP), EC 3.1.3.89
   DGMP + H2O => Deoxyguanosine + Phosphate  (cytosol)
   Genes: WP_060935405.1

89. Nucleoside triphosphate tripolyhydrolase, EC 3.1.5.1
   DGTP + H2O => Deoxyguanosine + Inorganic triphosphate  (cytosol)
   Genes: WP_060935209.1

90. Ribonucleoside-triphosphate reductase (GTP) (flavodoxin)
   GTP + Flavodoxin (reduced) - obsolete => DGTP + H2O + Flavodoxin (oxidized) - obsolete  (cytosol)
   Genes: WP_060934842.1 and WP_060935199.1

91. Ribonucleoside-triphosphate reductase (GTP) (flavodoxin)
   2 Flavodoxin reduced + GTP + 2 H+ => DGTP + 2 Flavodoxin semi oxidized + H2O  (cytosol)
   Genes: WP_060934842.1 and WP_060935199.1

92. Ribonucleoside triphosphate reductase  CTP, EC 1.17.4.2
   CTP + Reduced thioredoxin => DCTP + H2O + Oxidized thioredoxin  (cytosol)
   Genes: WP_060935199.1

93. Nucleoside triphosphate pyrophosphorylase (dctp), EC 3.6.1.65
   DCTP + H2O => DCMP + H+ + Diphosphate  (cytosol)
   Genes: WP_060935088.1

94. 5'-nucleotidase (dCMP), EC 3.1.3.89
   DCMP + H2O => Deoxycytidine + Phosphate  (cytosol)
   Genes: WP_060935405.1

95. Deoxycytidine deaminase, EC 3.5.4.5
   Deoxycytidine + H+ + H2O => Deoxyuridine + Ammonium  (cytosol)
   Genes: WP_060935129.1

96. Ribonucleoside-triphosphate reductase (CTP) (flavodoxin)
   CTP + Flavodoxin (reduced) - obsolete => DCTP + H2O + Flavodoxin (oxidized) - obsolete  (cytosol)
   Genes: WP_060934842.1 and WP_060935199.1

97. Ribonucleoside-triphosphate reductase (CTP) (flavodoxin)
   CTP + 2 Flavodoxin reduced + 2 H+ => DCTP + 2 Flavodoxin semi oxidized + H2O  (cytosol)
   Genes: WP_060934842.1 and WP_060935199.1

Subsystem: Nucleotide Salvage Pathway